645462.3 (emmamglass/PATHGENN): Transport
Organism: Clostridioides difficile CD196
36 reactions.
The model file names no subsystems; reactions are grouped by the subsystem or pathway that their identifiers have in BiGG, VMH, KEGG or MetaCyc, so a group may be only a fragment of its pathway.

reaction | equation | compartment | EC | gene rule | PMID
rxn08267_c: cytosine transport via diffusion (extracellular to periplasm) | Cytosine [extracellular] => Cytosine [cytosol] | several | - | - | -
rxn05616_c: magnesium transport in/out via permease (no H+) | Mg [extracellular] => Mg [cytosol] | several | 1.A.35.-.- | - | -
rxn05206_c: Potassium uptake | K+ [extracellular] => K+ [cytosol] | several | 1.A.1.-.- | - | -
rxn05245_c: Trans-Rxnbwi-115362.Ce.Maizeexp.Val_Val | L-Valine [extracellular] => L-Valine [cytosol] | several | - | - | -
rxn32502_c: - | L-Glutamate [extracellular] + L-Proline [extracellular] => L-Glutamate [cytosol] + L-Proline [cytosol] | several | - | - | -
rxn10867_c: Nicotinamide Transport | Nicotinamide [extracellular] => Nicotinamide [cytosol] | several | - | - | -
COG3601_c: Pyridoxine active transporter | H2O [cytosol] + ATP [cytosol] + Pyridoxol [extracellular] => ADP [cytosol] + Phosphate [cytosol] + H+ [cytosol] + Pyridoxol [cytosol] | several | - | - | -
rxn09339_c: L-tyrosine transport via diffusion (extracellular to periplasm) | L-Tyrosine [extracellular] => L-Tyrosine [cytosol] | several | - | - | -
rxn08920_c: L-methionine transport via diffusion (extracellular to periplasm) | L-Methionine [extracellular] => L-Methionine [cytosol] | several | - | - | -
rxn08856_c: L-lysine transport via diffusion (extracellular to periplasm) | L-Lysine [extracellular] => L-Lysine [cytosol] | several | - | - | -
rxn08234_c: chloride (Cl-1) transport via diffusion (extracellular to periplasm) | Cl- [extracellular] => Cl- [cytosol] | several | - | - | -
rxn08947_c: manganese transport in via permease (no H+) | Mn2+ [extracellular] => Mn2+ [cytosol] | several | - | - | -
rxn08721_c: L-histidine transport via diffusion (extracellular to periplasm) | L-Histidine [extracellular] => L-Histidine [cytosol] | several | - | - | -
rxn29122_c: TRANS-RXN0-240.cp | BIOT [extracellular] => BIOT [cytosol] | several | - | - | -
rxn09121_c: phosphate transport via diffusion (extracellular to periplasm) | Phosphate [extracellular] => Phosphate [cytosol] | several | - | - | -
rxn08155_c: L-arginine transport via diffusion (extracellular to periplasm) | L-Arginine [extracellular] => L-Arginine [cytosol] | several | - | - | -
rxn09166_c: Pantothenate transport via diffusion (extracellular to periplasm) | PAN [extracellular] => PAN [cytosol] | several | - | - | -
rxn05224_c: Riboflavin permease | Riboflavin [extracellular] => Riboflavin [cytosol] | several | - | - | -
rxn08284_c: L-cysteine transport via diffusion (extracellular to periplasm) | L-Cysteine [extracellular] => L-Cysteine [cytosol] | several | - | - | -
rxn08241_c: cobalt (Co+2) transport via diffusion (extracellular to periplasm) | Co2+ [extracellular] => Co2+ [cytosol] | several | - | - | -
rxn05222_c: tryptophan uptake | L-Tryptophan [extracellular] => L-Tryptophan [cytosol] | several | - | - | -
rxn29369_c: Trans-Rxnavi-26433.Ce.Brachyexp.2-Deoxyribose_2-Deoxyribose | Thyminose [extracellular] => Thyminose [cytosol] | several | - | - | -
rxn09165_c: Pantothenate sodium symporter (periplasm) | PAN [extracellular] + Na+ [extracellular] => Na+ [cytosol] + PAN [cytosol] | several | - | - | -
rxn10143_c: Hypoxanthine transport | HYXN [extracellular] => HYXN [cytosol] | several | - | - | -
rxn29888_c: Folate Transport (Plasma Membrane) | Folate [extracellular] => Folate [cytosol] | several | - | - | -
rxn08186_c: calcium (Ca+2) transport via diffusion (extracellular to periplasm) | Ca2+ [extracellular] => Ca2+ [cytosol] | several | - | - | -
rxn08786_c: L-leucine transport via diffusion (extracellular to periplasm) | L-Leucine [extracellular] => L-Leucine [cytosol] | several | - | - | -
rxn08747_c: L-isoleucine transport via diffusion (extracellular to periplasm) | L-Isoleucine [extracellular] => L-Isoleucine [cytosol] | several | - | - | -
rxn05215_c: Alanine-Sodium Symporter | L-Alanine [extracellular] + Na+ [extracellular] => L-Alanine [cytosol] + Na+ [cytosol] | several | - | - | -
rxn09118_c: L-phenylalanine transport via diffusion (extracellular to periplasm) | L-Phenylalanine [extracellular] => L-Phenylalanine [cytosol] | several | - | - | -
rxn05220_c: Trans-Rxnbwi-115362.Ce.Maizeexp.Asn_Asn | L-Asparagine [extracellular] => L-Asparagine [cytosol] | several | - | - | -
rxn05216_c: Na+ Glutamine symporter | L-Glutamine [extracellular] + Na+ [extracellular] => L-Glutamine [cytosol] + Na+ [cytosol] | several | - | - | -
rxn09307_c: L-threonine transport via diffusion (extracellular to periplasm) | L-Threonine [extracellular] => L-Threonine [cytosol] | several | - | - | -
rxn05218_c: Trans-Rxnbwi-115362.Ce.Maizeexp.Gly_Gly | Glycine [extracellular] => Glycine [cytosol] | several | - | - | -
rxn05226_c: D-Glucose Transport Via Pep:Pyr Pts | D-Glucose [extracellular] + Phosphoenolpyruvate [cytosol] => Pyruvate [cytosol] + D-glucose-6-phosphate [cytosol] | several | - | - | -
rxn09247_c: L-serine via sodium symport (periplasm) | L-Serine [extracellular] + Na+ [extracellular] => L-Serine [cytosol] + Na+ [cytosol] | several | - | - | -